Glycolysis / Gluconeogenesis in Faecalitalea sp. Marseille-P3755 (metagenomic species pangenome msp_1299)
Subsystem of Gut microbiome atlas model msp_1299, a genome-scale metabolic model of Faecalitalea sp. Marseille-P3755 (metagenomic species pangenome msp_1299). It holds 14 reactions.
The model file names no subsystems; reactions are grouped by the subsystem or pathway that their identifiers have in BiGG, VMH, KEGG or MetaCyc, so a group may be only a fragment of its pathway.

1. 2-Phospho-D-glycerate hydro-lyase, EC 4.2.1.11
   2-Phospho-D-glycerate <-> H2O + Phosphoenolpyruvate  (cytosol)

2. alpha-D-Glucose 1-phosphate 1,6-phosphomutase, EC 5.4.2.2, 5.4.2.5
   Glucose-1-phosphate <-> D-glucose-6-phosphate  (cytosol)

3. alpha-D-Glucose 6-phosphate ketol-isomerase, EC 5.1.3.15, 5.3.1.9
   D-glucose-6-phosphate <-> beta-D-Glucose 6-phosphate  (cytosol)

4. beta-D-Glucose 6-phosphate ketol-isomerase, EC 5.3.1.9
   beta-D-Glucose 6-phosphate <-> D-fructose-6-phosphate  (cytosol)

5. D-Glyceraldehyde-3-phosphate ketol-isomerase, EC 5.3.1.1
   Glyceraldehyde3-phosphate <-> Glycerone-phosphate  (cytosol)

6. D-Glyceraldehyde-3-phosphate:NAD+ oxidoreductase(phosphorylating), EC 1.2.1.12, 1.2.1.13, 1.2.1.59
   NAD + Phosphate + Glyceraldehyde3-phosphate <-> NADH + 1,3-Bisphospho-D-glycerate  (cytosol)

7. ATP:3-phospho-D-glycerate 1-phosphotransferase, EC 2.7.2.3
   ADP + 1,3-Bisphospho-D-glycerate -> ATP + H+ + 3-Phosphoglycerate  (cytosol)

8. 2-Phospho-D-glycerate 2,3-phosphomutase, EC 5.4.2.1, 5.4.2.4
   2-Phospho-D-glycerate <-> 3-Phosphoglycerate  (cytosol)

9. Protein-N(pai)-phosphohistidine:sugar N(pai)-phosphotransferase, EC 2.7.1.69
   D-Glucose + H+ + Protein N-pros-phosphohistidine -> D-glucose-6-phosphate + Protein histidine  (cytosol)

10. Protein-N(pai)-phosphohistidine:sugar N(pai)-phosphotransferase, EC 2.7.1.69
   H+ + Salicin + Protein N-pros-phosphohistidine -> Salicin-6P + Protein histidine  (cytosol)

11. Salicin 6-phosphate glucohydrolase, EC 3.2.1.86
   H2O + Salicin-6P -> beta-D-Glucose 6-phosphate + Saligenin  (cytosol)

12. Protein-N(pai)-phosphohistidine:sugar N(pai)-phosphotransferase, EC 2.7.1.69
   H+ + Ursin + Protein N-pros-phosphohistidine -> Arbutin-6P + Protein histidine  (cytosol)

13. Arbutin 6-phosphate glucohydrolase, EC 3.2.1.86
   H2O + Arbutin-6P -> Quinol + beta-D-Glucose 6-phosphate  (cytosol)

14. pyruvate:ferredoxin 2-oxidoreductase (CoA-acetylating), EC 1.2.7.1
   CoA + Pyruvate + 2 Oxidizedferredoxin -> CO2 + Acetyl-CoA + 2 H+ + 2 Reducedferredoxin  (cytosol)